One subsystem of Mergem of iABA974 (mergem v1.1.0) (AzizBenA/iABA974_SoF1_GEM), a genome-scale metabolic model of an organism or community that the file does not name: 133 reactions and 12 genes.
The model file names no subsystems; reactions are grouped by the subsystem or pathway that their identifiers have in BiGG, VMH, KEGG or MetaCyc, so a group may be only a fragment of its pathway.

1. 2 5 diketo D gluconate transport via diffusion  extracellular to periplasm
   2,5-diketo-D-gluconate [extracellular space] ⇌ 2,5-diketo-D-gluconate [periplasm]

2. Protocatechuate outher membrane transport
   3,4-Dihydroxybenzoate [extracellular space] ⇌ 3,4-Dihydroxybenzoate [periplasm]

3. Cis 4 hydroxy L proline transport  extracellular
   Cis 4 Hydroxy D proline [extracellular space] ⇌ Cis 4 Hydroxy D proline [periplasm]

4. Trans 4 hydroxy L proline transport  extracellular
   Trans 4 Hydroxy L proline [extracellular space] ⇌ Trans 4 Hydroxy L proline [periplasm]

5. 4 Oxopentanoate transport via diffusion
   4 Oxopentanoate [extracellular space] ⇌ 4 Oxopentanoate [periplasm]

6. 6 acetylthiohexanoic acid transport via diffusion  extracellular to periplasm
   6 acetylthiohexanoic acid [extracellular space] → 6 acetylthiohexanoic acid [periplasm]
   Genes: AAFOLC_17050

7. L Alaninylhistidine transport via diffusion  extracellular to periplasm
   L alaninylhistidine [extracellular space] ⇌ L alaninylhistidine [periplasm]

8. L Alaninylleucine transport via diffusion  extracellular to periplasm
   L alaninylleucine [extracellular space] ⇌ L alaninylleucine [periplasm]

9. L Alaninylthreonine transport via diffusion  extracellular to periplasm
   L alaninylthreonine [extracellular space] ⇌ L alaninylthreonine [periplasm]

10. L Alaninyltryptophan transport via diffusion  extracellular to periplasm
   L alaninyltryptophan [extracellular space] ⇌ L alaninyltryptophan [periplasm]

11. Ampicilin transport  extracellular
   Ampicillin [extracellular space] ⇌ Ampicillin [periplasm]

12. Arsenate transporter (extracellular to periplasm)
   Arsenate [extracellular space] ⇌ Arsenate [periplasm]

13. L Carnosine transport via diffusion  extracellular to periplasm
   L-Carnosine [extracellular space] ⇌ L-Carnosine [periplasm]

14. Cinnamic acid transport  diffusion  extra organism
   Trans-Cinnamate [extracellular space] ⇌ Trans-Cinnamate [periplasm]

15. Chloramphenicol transport via TolC system
   Chloramphenicol [periplasm] + H+ [periplasm] → Chloramphenicol [extracellular space] + H+ [cytosol]
   Genes: (AAFOLC_08680 and AAFOLC_09435) or (AAFOLC_16065 and AAFOLC_16070) or (AAFOLC_08680 and AAFOLC_08690 and AAFOLC_12945)

16. Co transport via diffusion (extracellular to periplasm)
   Carbon monoxide [extracellular space] ⇌ Carbon monoxide [periplasm]
   Genes: none (spontaneous)

17. Cupper transport via ton system  extracellular
   Copper [extracellular space] + H+ [periplasm] → Copper [periplasm] + H+ [cytosol]
   Genes: AAFOLC_15875 and AAFOLC_15880

18. Fatty acid (dodecanoate) transport via facilitated irreversible diffusion (extracellular to periplasm)
   Dodecanoate (n-C12:0) [extracellular space] → Dodecanoate (n-C12:0) [periplasm]
   Genes: AAFOLC_17050

19. D leucine transport via diffusion  extracellular to periplasm
   D Leucine [extracellular space] ⇌ D Leucine [periplasm]

20. D ornithine transport via diffusion  extracellular to periplasm
   D-Ornithine [extracellular space] ⇌ D-Ornithine [periplasm]

21. D tyrosine transport via diffusion  extracellular to periplasm
   D Tyrosine [extracellular space] ⇌ D Tyrosine [periplasm]

22. D valine transport via diffusion  extracellular to periplasm
   D Valine [extracellular space] ⇌ D Valine [periplasm]

23. Ferric-dicitrate transport via ton system (extracellular)
   Fe(III)dicitrate [extracellular space] + H+ [periplasm] → Fe(III)dicitrate [periplasm] + H+ [cytosol]
   Genes: (AAFOLC_06510 and AAFOLC_06515) or (AAFOLC_15875 and AAFOLC_15880) or (AAFOLC_06510 and AAFOLC_08370 and AAFOLC_15875)

24. Fe-enterobactin transport via ton system (extracellular)
   Fe-enterobactin [extracellular space] + H+ [periplasm] → Fe-enterobactin [periplasm] + H+ [cytosol]
   Genes: (AAFOLC_06510 and AAFOLC_06515) or (AAFOLC_06510 and AAFOLC_15875) or (AAFOLC_15875 and AAFOLC_15880)

25. L Glycinylglutamine transport via diffusion  extracellular to periplasm
   L glycinylglutamine [extracellular space] ⇌ L glycinylglutamine [periplasm]

26. L Histidinylglycine transport via diffusion  extracellular to periplasm
   L glycinylglutamate [extracellular space] ⇌ L glycinylglutamate [periplasm]

27. L Glycinylglycine transport via diffusion  extracellular to periplasm
   Glycylglycine [extracellular space] ⇌ Glycylglycine [periplasm]

28. L Glycinylmethionine transport via diffusion  extracellular to periplasm
   L Glycinylmethionine [extracellular space] ⇌ L Glycinylmethionine [periplasm]

29. L GlyPhe transport via diffusion  extracellular to periplasm
   Glycylphenylalanine [extracellular space] ⇌ Glycylphenylalanine [periplasm]

30. L Glycinylserine transport via diffusion  extracellular to periplasm
   L glycinylserine [extracellular space] ⇌ L glycinylserine [periplasm]

31. Guanine transport via diffusion (extracellular to periplasm)
   Guanine [extracellular space] ⇌ Guanine [periplasm]

32. S 3 Hydroxyacetylthio acid transport diffusion C40  extracellularperiplasm
   3 Hydroxy 4 acetylthiobutanoic acid [periplasm] ⇌ 3 Hydroxy 4 acetylthiobutanoic acid [extracellular space]

33. Bicarbonate transport via diffusion (extracellular to periplasm)
   Bicarbonate [extracellular space] ⇌ Bicarbonate [periplasm]

34. Hexadecanoate transport via facilitated irreversible diffusion (extracellular to periplasm)
   Hexadecanoate (n-C16:0) [extracellular space] → Hexadecanoate (n-C16:0) [periplasm]
   Genes: AAFOLC_17050

35. Hexadecenoate transport via facilitated irreversible diffusion (extracellular to periplasm)
   Hexadecenoate (n-C16:1) [extracellular space] → Hexadecenoate (n-C16:1) [periplasm]
   Genes: AAFOLC_17050

36. L Histidinylglycine transport via diffusion  extracellular to periplasm
   L histidinylglycine [extracellular space] ⇌ L histidinylglycine [periplasm]

37. L Histidinylhistidine transport via diffusion  extracellular to periplasm
   L histidinylhistidine [extracellular space] ⇌ L histidinylhistidine [periplasm]

38. Heptanoate transport via diffusion  extracellular to periplasm
   Heptanoate [extracellular space] → Heptanoate [periplasm]
   Genes: AAFOLC_17050

39. Indole 3 acetate transport  exterior
   Indole 3 acetate [periplasm] ⇌ Indole 3 acetate [extracellular space]

40. Leucylleucine transport via diffusion  extracellular to periplasm
   Leucylleucine [extracellular space] ⇌ Leucylleucine [periplasm]

41. Linoleic acid  n C182  transport periplasm
   Linoleic acid (all cis C18:2) n-6 [extracellular space] → Linoleic acid (all cis C18:2) n-6 [periplasm]
   Genes: AAFOLC_17050

42. Maltohexaose transport via diffusion (extracellular to periplasm) irreversible
   Maltohexaose [extracellular space] → Maltohexaose [periplasm]

43. MaltoseMaltotriose transport via diffusion (extracellular to periplasm) irreversible
   Maltose [extracellular space] → Maltose [periplasm]

44. Cytosine transport in via diffusion
   5-Methylcytosine [extracellular space] ⇌ 5-Methylcytosine [periplasm]

45. M xylene  outer membrane porin transport
   M-Xylene [extracellular space] ⇌ M-Xylene [periplasm]

46. Carbamoylputrescine transport via diffusion  extracellular to periplasm
   N-Carbamoylputrescine [extracellular space] ⇌ N-Carbamoylputrescine [periplasm]

47. Nonanoate transport via diffusion  extracellular to periplasm
   Nonanoate [extracellular space] → Nonanoate [periplasm]
   Genes: AAFOLC_17050

48. Octadecanoate transport via facilitated irreversible diffusion (extracellular to periplasm)
   Octadecanoate (n-C18:0) [extracellular space] → Octadecanoate (n-C18:0) [periplasm]
   Genes: AAFOLC_17050

49. Octadecenoate (n-C18:1) transport via facilitated irreversible diffusion (extracellular to periplasm), EC 6.2.1.3
   Octadecenoate (n-C18:1) [extracellular space] → Octadecenoate (n-C18:1) [periplasm]
   Genes: AAFOLC_17050

50. Phenylethanol transport difusion
   Phenylethyl alcohol [extracellular space] ⇌ Phenylethyl alcohol [periplasm]

51. Pentasulfonate transport via diffusion  extracellular to periplasm
   Pentanesulfonate [extracellular space] ⇌ Pentanesulfonate [periplasm]

52. 1  Phenyldecanoic acid transport via diffusion  extracellular to periplasm
   10 Phenyldecanoic acid [extracellular space] → 10 Phenyldecanoic acid [periplasm]
   Genes: AAFOLC_17050

53. 7 Phenylheptanoic acid transport via diffusion  extracellular to periplasm
   7 Phenylheptanoic acid [extracellular space] → 7 Phenylheptanoic acid [periplasm]
   Genes: AAFOLC_17050

54. 6 Phenylhexanoic transport via diffusion  extracellular to periplasm
   6 Phenylhexanoic acid [extracellular space] → 6 Phenylhexanoic acid [periplasm]
   Genes: AAFOLC_17050

55. Heme ton dependend transport system  extracellular to periplasm
   H+ [periplasm] + Protoheme [extracellular space] → H+ [cytosol] + Protoheme [periplasm]
   Genes: AAFOLC_15875 and AAFOLC_15880

56. 9 Phenylnonanoic acid transport via diffusion  extracellular to periplasm
   9 Phenylnonanoic acid [extracellular space] → 9 Phenylnonanoic acid [periplasm]
   Genes: AAFOLC_17050

57. 8 Phenyloctanoic acid transport via diffusion  extracellular to periplasm
   8 Phenyloctanoic acid [extracellular space] → 8 Phenyloctanoic acid [periplasm]
   Genes: AAFOLC_17050

58. 5 Phenylvaleric acid transport via diffusion  extracellular to periplasm
   5 phenylvaleric acid [extracellular space] → 5 phenylvaleric acid [periplasm]
   Genes: AAFOLC_17050

59. Pentanoate transport via diffusion (extracellular to periplasm)
   Pentanoate [extracellular space] ⇌ Pentanoate [periplasm]

60. 6E  Octadec 6 enoic acid transport via facilitated irreversible diffusion  extracellular to periplasm
   Petroselaidic acid [extracellular space] → Petroselaidic acid [periplasm]
   Genes: AAFOLC_17050

61. P xylene  outer membrane porin transport
   P-methyltoluene [extracellular space] ⇌ P-methyltoluene [periplasm]

62. R 3 Hydroxy acid transport diffusion C142  extracellularperiplasm
   3 hydroxy 5Z 8Z tetradecedienic acid [periplasm] ⇌ 3 hydroxy 5Z 8Z tetradecedienic acid [extracellular space]

63. R 3 Hydroxy acid transport diffusion C40  extracellular to periplasm
   (R)-3-Hydroxybutanoate [periplasm] ⇌ (R)-3-Hydroxybutanoate [extracellular space]

64. R 3 Hydroxy acid transport diffusion C50  extracellular to periplasm
   3 Hydroxypentanoic acid [periplasm] ⇌ 3 Hydroxypentanoic acid [extracellular space]

65. R 3 Hydroxy acid transport diffusion C70  extracellular to periplasm
   3 hydroxyheptanoic acid [periplasm] ⇌ 3 hydroxyheptanoic acid [extracellular space]

66. R 3 Hydroxy acid transport diffusion C90  extracellular to periplasm
   3 hydroxynonanoic acid [periplasm] ⇌ 3 hydroxynonanoic acid [extracellular space]

67. R 3 Hydroxyphenyl acid transport diffusion C100  extracellularperiplasm
   3 Hydroxy 10 phenyldecanoic acid [periplasm] ⇌ 3 Hydroxy 10 phenyldecanoic acid [extracellular space]

68. R 3 Hydroxyphenyl acid transport diffusion C40  extracellularperiplasm
   3 Hydroxyphenylbutanoic acid [periplasm] ⇌ 3 Hydroxyphenylbutanoic acid [extracellular space]

69. R 3 Hydroxyphenyl acid transport diffusion C70  extracellularperiplasm
   3 Hydroxy 7 phenylheptanoic acid [periplasm] ⇌ 3 Hydroxy 7 phenylheptanoic acid [extracellular space]

70. R 3 Hydroxyphenyl acid transport diffusion C80  extracellularperiplasm
   3 Hydroxy 8 phenyloctanoic acid [periplasm] ⇌ 3 Hydroxy 8 phenyloctanoic acid [extracellular space]

71. R 3 Hydroxyphenyl acid transport diffusion C90  extracellularperiplasm
   3 Hydroxy 9 phenylnonanoic acid [periplasm] ⇌ 3 Hydroxy 9 phenylnonanoic acid [extracellular space]

72. Salmochelin S4 Fe III transport via ton system extracellular
   H+ [periplasm] + Salmochelin-S4-Fe-III [extracellular space] → H+ [cytosol] + Salmochelin-S4-Fe-III [periplasm]
   Genes: AAFOLC_06510 and AAFOLC_06515

73. Siroheme ton dependend transport system  extracellular to periplasm
   H+ [periplasm] + Siroheme [extracellular space] → H+ [cytosol] + Siroheme [periplasm]
   Genes: AAFOLC_15875 and AAFOLC_15880

74. Trinitrotoluene transport via diffusion  extracellular to periplasm  irreversible
   2 4 6 Trinitrotoluene [extracellular space] → 2 4 6 Trinitrotoluene [periplasm]

75. Toluene  outer membrane porin transport
   Toluene [extracellular space] ⇌ Toluene [periplasm]

76. Tetradecanoate transport via facilitated irreversible diffusion (extracellular to periplasm)
   Tetradecanoate (n-C14:0) [extracellular space] → Tetradecanoate (n-C14:0) [periplasm]
   Genes: AAFOLC_17050

77. Tetradecenoate transport via facilitated irreversible diffusion (extracellular to periplasm)
   Tetradecenoate (n-C14:1) [extracellular space] → Tetradecenoate (n-C14:1) [periplasm]
   Genes: AAFOLC_17050

78. Tetracycline transport via TolC system
   H+ [periplasm] + Tetracycline [periplasm] → H+ [cytosol] + Tetracycline [extracellular space]
   Genes: (AAFOLC_08680 and AAFOLC_09435) or (AAFOLC_16065 and AAFOLC_16070) or (AAFOLC_08680 and AAFOLC_08690 and AAFOLC_12945)

79. Vacenic acid  transport via  extracellular to periplasm
   Vaccenic acid [extracellular space] → Vaccenic acid [periplasm]
   Genes: AAFOLC_17050

80. Vanillin transport via diffusion  extracellular to periplasm
   Vanillin [extracellular space] ⇌ Vanillin [periplasm]

81. Nitrogen exchange, diffusion (extra-organism to periplasm)
   Nitrogen [extracellular space] ⇌ Nitrogen [periplasm]

82. Novobiocin transport via diffusion (extracellular to periplasm)
   Novobiocin [extracellular space] ⇌ Novobiocin [periplasm]
   Genes: none (spontaneous)

83. Novobiocin transport via TolC system
   H+ [periplasm] + Novobiocin [periplasm] → H+ [cytosol] + Novobiocin [extracellular space]
   Genes: AAFOLC_08680 and AAFOLC_09435

Boundary reactions, extracellular space, closed by default: 2,5-diketo-D-gluconate; 3,4-Dihydroxybenzoate; 3 Hydroxy 4 acetylthiobutanoic acid; Cis 4 Hydroxy D proline; 4 Oxopentanoate; 5-Methylcytosine; 6 acetylthiohexanoic acid; L-Cysteate; N-Carbamoylputrescine; 3 hydroxyheptanoic acid; 3 hydroxynonanoic acid; 3 Hydroxy 7 phenylheptanoic acid; 3 Hydroxy 9 phenylnonanoic acid; L alaninylhistidine; L alaninylleucine; L alaninylthreonine; L alaninyltryptophan; Ampicillin; Arsenate; Choline sulfate; L glycinylglutamine; L glycinylglutamate; Glycylglycine; L Glycinylmethionine; Glycylphenylalanine; L glycinylserine; L histidinylglycine; L histidinylhistidine; Heptanoate; D Leucine; M-Xylene; Maltohexaose; Maltotetraose; Novobiocin; Octadecanoate (n-C18:0); P-methyltoluene; Pentanesulfonate; 10 Phenyldecanoic acid; 7 Phenylheptanoic acid; 6 Phenylhexanoic acid; 9 Phenylnonanoic acid; 8 Phenyloctanoic acid; 5 phenylvaleric acid; Pentanoate; Petroselaidic acid; 2 4 6 Trinitrotoluene; Tetradecanoate (n-C14:0); D Tyrosine; D Valine; Vanillin.

Subsystem: Transport, Outer Membrane